One subsystem of Lactobacillus salivarius strain KLW001 (Tjmoutinho/Lactobacillus), a genome-scale metabolic model of Ligilactobacillus salivarius: 16 reactions and 18 genes.
The model file names no subsystems; reactions are grouped by the subsystem or pathway that their identifiers have in BiGG, VMH, KEGG or MetaCyc, so a group may be only a fragment of its pathway.

1. ATP:L-glutamate 5-phosphotransferase, EC 2.7.2.11
   ATP + L-Glutamate ⇌ ADP + L-Glutamyl 5-phosphate  (cytosol)
   Genes: 1624__SBML_DOTJSBML_DOT__peg_._1760

2. L-glutamate-5-semialdehyde:NADP+ 5-oxidoreductase (phosphorylating), EC 1.2.1.41
   NADPH + H+ + L-Glutamyl 5-phosphate → NADP + Phosphate + L-Glutamate5-semialdehyde  (cytosol)
   Genes: 1624__SBML_DOTJSBML_DOT__peg_._1761

3. L-glutamate 5-semialdehyde dehydratase (spontaneous)
   L-Glutamate5-semialdehyde → H2O + H+ + 1-Pyrroline-5-carboxylate  (cytosol)

4. L-Proline:NADP+ 5-oxidoreductase, EC 1.5.1.2
   NADP + L-Proline ⇌ NADPH + 2 H+ + 1-Pyrroline-5-carboxylate  (cytosol)
   Genes: 1624__SBML_DOTJSBML_DOT__peg_._1107

5. L-Proline:NAD+ 5-oxidoreductase, EC 1.5.1.2
   NAD + L-Proline ⇌ NADH + 2 H+ + 1-Pyrroline-5-carboxylate  (cytosol)
   Genes: 1624__SBML_DOTJSBML_DOT__peg_._1107

6. L-Ornithine:2-oxo-acid aminotransferase, EC 2.6.1.13
   L-Glutamate + L-Glutamate5-semialdehyde → 2-Oxoglutarate + Ornithine  (cytosol)

7. L-ornithine carboxy-lyase (putrescine-forming), EC 4.1.1.17
   Ornithine + H+ → CO2 + Putrescine  (cytosol)
   Genes: 1624__SBML_DOTJSBML_DOT__peg_._430 or 1624__SBML_DOTJSBML_DOT__peg_._1799

8. L-ornithine ammonia-lyase (cyclizing; L-proline-forming), EC 4.3.1.12
   Ornithine → NH3 + L-Proline  (cytosol)
   Genes: 1624__SBML_DOTJSBML_DOT__peg_._2197 or 1624__SBML_DOTJSBML_DOT__peg_._2198

9. proline racemase, EC 5.1.1.4
   L-Proline ⇌ D-Proline  (cytosol)
   Genes: 1624__SBML_DOTJSBML_DOT__peg_._955

10. 5-Aminopentanoate:lipoate oxidoreductase (cyclizing), EC 1.21.4.1, 1.4.1.12
   5-Aminopentanoate + Lipoate ⇌ D-Proline + Dihydrolipoate  (cytosol)
   Genes: (1624__SBML_DOTJSBML_DOT__peg_._958 or 1624__SBML_DOTJSBML_DOT__peg_._959) or (1624__SBML_DOTJSBML_DOT__peg_._956 or 1624__SBML_DOTJSBML_DOT__peg_._961) or (1624__SBML_DOTJSBML_DOT__peg_._956 or 1624__SBML_DOTJSBML_DOT__peg_._961)

11. L-Arginine:4-aminobutanoate amidinotransferase, EC 2.1.4.1
   L-Arginine + GABA ⇌ Ornithine + 4-Guanidinobutanoate  (cytosol)
   Genes: 1624__SBML_DOTJSBML_DOT__peg_._525 or 1624__SBML_DOTJSBML_DOT__peg_._572

12. gamma-glutamyl-gamma aminobutyric acid dehydrogenase, EC 1.2.1.-
   H2O + NADP + gamma-glutamyl-gamma-butyraldehyde → NADPH + 2 H+ + gamma-Glutamyl-GABA  (cytosol)
   Genes: 1624__SBML_DOTJSBML_DOT__peg_._2049

13. 4-Guanidinobutanamide amidohydrolase, EC 3.5.1.4
   H2O + 4-Guanidinobutanamide → NH3 + 4-Guanidinobutanoate  (cytosol)
   Genes: 1624__SBML_DOTJSBML_DOT__peg_._544

14. carbamoyl-phosphate:N2-acetyl-L-ornithine carbamoyltransferase, EC 2.1.3.9
   Carbamoylphosphate + N-Acetylornithine → Phosphate + H+ + N-Acetyl-L-citrulline  (cytosol)
   Genes: 1624__SBML_DOTJSBML_DOT__peg_._346 or 1624__SBML_DOTJSBML_DOT__peg_._526

15. 4-aminobutanal:NAD+ 1-oxidoreductase, EC 1.2.1.-, 1.2.1.19, 1.2.1.3
   H2O + NAD + 4-Aminobutanal → NADH + 2 H+ + GABA  (cytosol)
   Genes: 1624__SBML_DOTJSBML_DOT__peg_._2049

16. rxn05126, EC 1.2.1.-
   H2O + NAD + gamma-glutamyl-gamma-butyraldehyde → NADH + 2 H+ + gamma-Glutamyl-GABA  (cytosol)
   Genes: 1624__SBML_DOTJSBML_DOT__peg_._2049

Genes: 1624__SBML_DOTJSBML_DOT__peg_._1760, 1624__SBML_DOTJSBML_DOT__peg_._430, 1624__SBML_DOTJSBML_DOT__peg_._1799, 1624__SBML_DOTJSBML_DOT__peg_._2049, 1624__SBML_DOTJSBML_DOT__peg_._2197, 1624__SBML_DOTJSBML_DOT__peg_._2198, 1624__SBML_DOTJSBML_DOT__peg_._544, 1624__SBML_DOTJSBML_DOT__peg_._1107, 1624__SBML_DOTJSBML_DOT__peg_._346, 1624__SBML_DOTJSBML_DOT__peg_._526, 1624__SBML_DOTJSBML_DOT__peg_._525, 1624__SBML_DOTJSBML_DOT__peg_._572, 1624__SBML_DOTJSBML_DOT__peg_._958, 1624__SBML_DOTJSBML_DOT__peg_._959, 1624__SBML_DOTJSBML_DOT__peg_._956, 1624__SBML_DOTJSBML_DOT__peg_._961, 1624__SBML_DOTJSBML_DOT__peg_._1761, 1624__SBML_DOTJSBML_DOT__peg_._955

Subsystem: Arginine and proline metabolism